SRR9275364.asm1 (Gibbons-Lab/2021_microbiome_course_data): Cofactor and Prosthetic Group Metabolism
Organism: an organism or community that the file does not name
18 reactions and 15 genes.
The model file names no subsystems; reactions are grouped by the subsystem or pathway that their identifiers have in BiGG, VMH, KEGG or MetaCyc, so a group may be only a fragment of its pathway.

- 2-Amino-4-hydroxy-6-(erythro-1,2,3-trihydroxypropyl)dihydropteridine triphosphate + 3 H2O → Dihydroneopterin + 2 H+ + 3 Phosphate in the cytosol. Alkaline phosphatase (Dihydroneopterin), encoded by k141_65_39.
- 4-(cytidine 5'-diphospho)-2-C-methyl-D-erythritol + ATP → 2-phospho-4-(cytidine 5'-diphospho)-2-C-methyl-D-erythritol + ADP + H+ in the cytosol. 4-(cytidine 5'-diphospho)-2-C-methyl-D-erythritol kinase, encoded by k141_0_6.
- ATP + Dephospho-CoA → ADP + Coenzyme A + H+ in the cytosol. Dephospho-CoA kinase, encoded by k141_53_60.
- GTP + 3 H2O → 2 5 Diamino 6 hydroxy 4 5 phosphoribosylamino pyrimidine + Formate + 2 H+ + Diphosphate in the cytosol. GTP cyclohydrolase II, no gene assigned.
- ATP + GTP → AMP + Guanosine 3'-diphosphate 5'-triphosphate + H+ in the cytosol. ATP:GTP 3'-diphosphotransferase (EC 2.7.6.5), encoded by k141_21_109 or k141_21_81.
- 4-Amino-5-hydroxymethyl-2-methylpyrimidine + ATP → 4-Amino-2-methyl-5-phosphomethylpyrimidine + ADP + H+ in the cytosol. Hydroxymethylpyrimidine kinase (ATP), encoded by k141_16_44.
- ATP + H+ + Lipoate → Lipoyl-AMP + Diphosphate in the cytosol. Lipoate-ATP adenylate transferase, encoded by k141_13_25.
- ATP + Nicotinamide adenine dinucleotide → ADP + Nicotinamide adenine dinucleotide phosphate + H+ in the cytosol. NAD kinase, encoded by k141_37_134.
- D-4'-Phosphopantothenate + CTP + L-Cysteine → N-((R)-4-Phosphopantothenoyl)-L-cysteine + CMP + Diphosphate + H+ in the cytosol. Phosphopantothenate-cysteine ligase, encoded by k141_47_144.
- ATP + Riboflavin C17H20N4O6 → ADP + FMN C17H19N4O9P + H+ in the cytosol. Riboflavin kinase, encoded by k141_57_101.
- ATP + FMN C17H19N4O9P + H+ → Flavin adenine dinucleotide oxidized + Diphosphate in the cytosol. FMN adenylyltransferase, encoded by k141_57_101.
- 4-(1-D-Ribitylamino)-5-aminouracil + 3,4-dihydroxy-2-butanone 4-phosphate → 6,7-Dimethyl-8-(1-D-ribityl)lumazine + 2 H2O + Phosphate in the cytosol. Riboflavin synthase, no gene assigned.
- Fe2+ + Staphyloferrin A ⇌ Iron bound extracellular staphyloferrin A in the extracellular space. Staphyloferrin A Mediated Iron Acquisition, encoded by k141_21_72.
- Fe2+ + Staphyloferrin B ⇌ Iron bound extracellular staphyloferrin B in the extracellular space. Staphyloferrin B Mediated Iron Acquisition, encoded by k141_21_72.
- Hydrogen peroxide + Reduced thioredoxin → 2 H2O + Oxidized thioredoxin in the cytosol. Hydrogen peroxide reductase (thioredoxin) (EC 1.11.1.15, 1.11.1.16), encoded by k141_13_13 or k141_37_125.
- GcvH N6-(lipoyl)lysine + Glycine + H+ → CO2 + S-Aminomethyldihydrolipoylprotein (gcvH) in the cytosol. Glycine-cleavage complex, encoded by k141_13_18.
- S-Aminomethyldihydrolipoylprotein (gcvH) + 5,6,7,8-Tetrahydrofolate → Dihydrolipolprotein (gcvH) + 5,10-Methylenetetrahydrofolate + Ammonium in the cytosol. Glycine cleavage complex, encoded by k141_13_18.
- Dihydrolipolprotein (gcvH) + Nicotinamide adenine dinucleotide ⇌ GcvH N6-(lipoyl)lysine + H+ + Nicotinamide adenine dinucleotide - reduced in the cytosol. Glycine-cleavage complex, encoded by k141_13_18 and k141_37_169.